One subsystem of AGORA2 Streptococcus agalactiae BSU247, a genome-scale metabolic model of Streptococcus agalactiae BSU247, version 2.01: 9 reactions and 14 genes.

1. D-Glyceraldehyde 3-phosphate phosphatase
   L-arginine + Glyceraldehyde 3-phosphate <-> H+ + L-N2-(2-Carboxyethyl)arginine + phosphate  (cytosol)
   Genes: WP_001226236.1 or SAG0099_RS112750 or WP_000357880.1 or SAG0099_RS112635

2. Carboxylic Acid Dissociation, EC 4.2.1.1
   CO2 + H2O <-> H+ + Bicarbonate  (cytosol)
   Genes: SAG0099_RS116805 or (QOR44_RS00825 or QOR44_RS02155)

3. S-Adenosyl-L-Methionine:tRNA Guanine N7-Methyltransferase;, EC 2.1.1.33
   tRNA-Containing-N7-Methylguanine + S-Adenosyl-L-homocysteine + H+ <-> tRNA-Guanine + S-Adenosyl-L-methionine  (cytosol)
   Genes: WP_001045238.1 or WP_000670052.1

4. alcohol:NAD+ oxidoreductase
   2-Hydroxymethylnaphthalene + NAD+ <-> 2-Naphthaldehyde + H+ + NADH  (cytosol)
   Genes: SAG0099_RS117115 or SAG0099_RS114395 or SAG0099_RS117120 or QOR44_RS07990

5. alcohol:NAD+ oxidoreductase
   1-Hydroxymethylnaphthalene + NAD+ <-> 1-Naphthaldehyde + H+ + NADH  (cytosol)
   Genes: QOR44_RS07990 or SAG0099_RS114395 or SAG0099_RS117115 or SAG0099_RS117120

6. primary_alcohol:NAD+ oxidoreductase
   Primary alcohol + NAD+ <-> Aldehyde + H+ + NADH  (cytosol)
   Genes: QOR44_RS07990 or SAG0099_RS117115 or SAG0099_RS114395 or SAG0099_RS117120

7. Secondary_alcohol:NAD+ oxidoreductase
   Secondary alcohol + NAD+ <-> H+ + Ketone + NADH  (cytosol)
   Genes: QOR44_RS07990 or SAG0099_RS114395 or SAG0099_RS117120 or SAG0099_RS117115

8. CTP:D-Tagatose 6-Phosphate 1-Phosphotransferase
   D-tagatofuranose 6-phosphate(2-) + CTP <-> D-tagatofuranose 1,6-bisphosphate(4-) + CDP + H+  (cytosol)
   Genes: SAG0099_RS115970

9. ITP:D-Tagatose 6-Phosphate 1-Phosphotransferase
   D-tagatofuranose 6-phosphate(2-) + ITP(3-) <-> D-tagatofuranose 1,6-bisphosphate(4-) + H+ + IDP(3-)  (cytosol)
   Genes: SAG0099_RS115970

Genes: WP_001226236.1, SAG0099_RS112750, WP_000357880.1, SAG0099_RS112635, SAG0099_RS116805, QOR44_RS00825, QOR44_RS02155, WP_001045238.1, WP_000670052.1, SAG0099_RS117115, SAG0099_RS114395, SAG0099_RS117120, QOR44_RS07990, SAG0099_RS115970

Subsystem: Miscellaneous